iYLI647 (erik40021/Modeling_iGEM): Quinone Biosynthesis
Organism: an organism or community that the file does not name
10 reactions.

1. Chorismate pyruvate lyase, EC 4.1.3.40
   chorismate → 4_Hydroxybenzoate + Pyruvate  (cytoplasm)

2. Hydroxybenzoate octaprenyltransferase
   4_Hydroxybenzoate + all trans Octaprenyl diphosphate 5 repeating units → 3 Hexaprenyl 4 hydroxybenzoate + Diphosphate  (cytoplasm)

3. Octaprenyl hydroxybenzoate decarboxylase
   H + 3 Hexaprenyl 4 hydroxybenzoate → CO2 + 2 Octaprenylphenol 5 repeating units  (cytoplasm)

4. 2 Octaprenylphenol hydroxylase
   0.5 O2 + 2 Octaprenylphenol 5 repeating units → 2 Octaprenyl 6 hydroxyphenol 5 repeating units  (cytoplasm)

5. Hydroxybenzoate octaprenyltransferase mitochondrial, EC 2.5.1.39
   4_Hydroxybenzoate + all trans Octaprenyl diphosphate 5 repeating units → 3 Hexaprenyl 4 hydroxybenzoate + Diphosphate  (mitochondrion)

6. 2 octaprenyl 6 hydroxyphenol methylase nuclear
   2 Octaprenyl 6 hydroxyphenol 5 repeating units + S Adenosyl L methionine → 2 Octaprenyl 6 methoxyphenol 5 repeating units + S Adenosyl L homocysteine + H  (nucleus)

7. 2 octaprenyl 6 methoxyphenol hydroxylase mitochondrial
   2 Octaprenyl 6 methoxyphenol 5 repeating units + 0.5 O2 → 2 Octaprenyl 6 methoxy 1 4 benzoquinol 5 repeating units  (mitochondrion)

8. 2 Octaprenyl 6 methoxy benzoquinol methylase mitochodnrial
   S Adenosyl L methionine + 2 Octaprenyl 6 methoxy 1 4 benzoquinol 5 repeating units → H + S Adenosyl L homocysteine + 2 Octaprenyl3 methyl 6 methoxy 1 4 benzoquinol 5 repeating units  (mitochondrion)

9. 2 Octaprenyl 3 methyl 6 methoxy 1 4 benzoquinol hydroxylase mitochodnrial
   0.5 O2 + 2 Octaprenyl3 methyl 6 methoxy 1 4 benzoquinol 5 repeating units → 2 Octaprenyl 3 methyl 5 hydroxy 6 methoxy 1 4 benzoquinol 5 repeating units  (mitochondrion)

10. 3 Dimethylubiquinonol 3 methyltransferase mitochondrial
   S Adenosyl L methionine + 2 Octaprenyl 3 methyl 5 hydroxy 6 methoxy 1 4 benzoquinol 5 repeating units → H + S Adenosyl L homocysteine + Ubiquinol_6  (mitochondrion)